m9-EX_glc_e:3.72-EX_glcn_e:3.72Context_Model (extrevaro/e-merlin): Selenoamino acid metabolism
Organism: Pseudomonas putida KT2440
4 reactions and 4 genes.
The model file names no subsystems; reactions are grouped by the subsystem or pathway that their identifiers have in BiGG, VMH, KEGG or MetaCyc, so a group may be only a fragment of its pathway.

reaction | equation | compartment | EC | gene rule | PMID
Selenate adenylyltransferase | ATP C10H12N5O13P3 + H+ + Selenate → Adenylylselenate + Diphosphate | cytosol | 2.7.7.4 | PP_1303 and PP_1304 | -
Adenylyl-selenate kinase | Adenylylselenate + ATP C10H12N5O13P3 → 3'-Phosphoadenylylselenate + ADP C10H12N5O10P2 + H+ | cytosol | 2.7.1.25 | PP_1303 and PP_1304 | -
Selenomethionine adenosyltransferase | ATP C10H12N5O13P3 + H2O + Selenomethionine → Phosphate + Diphosphate + Se-Adenosylselenomethionine | cytosol | 2.5.1.6 | PP_4967 | -
Selenophosphate synthase | ATP C10H12N5O13P3 + H2O + Selenide → AMP C10H12N5O7P + Phosphate + Selenophosphate | cytosol | 2.7.9.3 | PP_0823 | -

Genes: PP_1303, PP_1304, PP_4967, PP_0823